PWY-8086-GS in an organism or community that the file does not name
Subsystem of C_symbiosum (DriesClose/Validation-PaRMMoSaHN), a genome-scale metabolic model of an organism or community that the file does not name. It holds 3 reactions and 10 genes.

1. (S)-Lactate:NAD+ oxidoreductase, EC 1.1.1.27
   NAD + L-Lactate <-> H+ + Pyruvate + NADH  (cytosol)
   Genes: NOEMGP_17940 or NOEMGP_18285

2. 3-Mercaptolactate:NAD+ oxidoreductase, EC 1.1.1.27
   NAD + 3-Mercaptolactate <-> H+ + NADH + Mercaptopyruvate  (cytosol)
   Genes: NOEMGP_17940 or NOEMGP_18285

3. methylmalonyl-CoA carboxy-lyase, EC 4.1.1.9
   H+ + L-methylmalonyl-CoA -> CO2 + Propionyl-CoA  (cytosol)
   Genes: (NOEMGP_03755 or NOEMGP_09870 or NOEMGP_18310) and (NOEMGP_03770 or NOEMGP_04045 or NOEMGP_11075 or NOEMGP_14440 or NOEMGP_18325)

Genes: NOEMGP_17940, NOEMGP_18285, NOEMGP_03755, NOEMGP_09870, NOEMGP_18310, NOEMGP_03770, NOEMGP_04045, NOEMGP_11075, NOEMGP_14440, NOEMGP_18325